A KEGG organism pathway
Organism: Novosphingobium sp. P6W (Prokaryotes > Bacteria > Alphaproteobacteria > Novosphingobium)
Genes are placed on KEGG's reference pathway by orthology. The organism may not use every step.
Only part of this genome's gene assignments is listed here.

Reaction sequence 1 (genes listed for only part of it):
1. Nitrate => Nitrite. Reaction R00791 or R00794 or R00796 or R00798.
2. Nitrite => Ammonia. Ammonia + 3 NAD+ + 2 H2O <=> Nitrite + 3 NADH + 3 H+ (R00787, EC 1.7.1.4). Catalysed by nitrite reductase [NAD(P)H] small subunit: nirD (TQ38_022830); nitrite reductase [NAD(P)H] large subunit: TQ38_022825. Alternatively: Ammonia + 3 NADP+ + 2 H2O <=> Nitrite + 3 NADPH + 3 H+ (R00789, EC 1.7.1.4). Catalysed by nitrite reductase [NAD(P)H] small subunit: nirD; nitrite reductase [NAD(P)H] large subunit: TQ38_022825.

Further reactions:
  Ammonia => L-Glutamine. ATP + L-Glutamate + Ammonia <=> ADP + Orthophosphate + L-Glutamine (R00253, EC 6.3.1.2). Catalysed by glutamine synthetase: glnA (TQ38_015515).
  L-Glutamate <=> Ammonia. L-Glutamate + NAD+ + H2O <=> 2-Oxoglutarate + Ammonia + NADH + H+ (R00243, EC 1.4.1.2). Catalysed by glutamate dehydrogenase: TQ38_014190.
  L-Glutamate <=> Ammonia. L-Glutamate + NADP+ + H2O <=> 2-Oxoglutarate + Ammonia + NADPH + H+ (R00248, EC 1.4.1.13). Catalysed by glutamate synthase (NADPH) large chain: TQ38_001160; glutamate synthase (NADPH) small chain: gltD (TQ38_001155).
  L-Glutamine => L-Glutamate. 2 L-Glutamate + NADP+ <=> L-Glutamine + 2-Oxoglutarate + NADPH + H+ (R00114, EC 1.4.1.13). Catalysed by glutamate synthase (NADPH) large chain: TQ38_001160; glutamate synthase (NADPH) small chain: gltD.
  CO2 => HCO3-. HCO3- + H+ <=> CO2 + H2O (R10092, EC 4.2.1.1). Catalysed by carbonic anhydrase: TQ38_004120, TQ38_004895, TQ38_005090, TQ38_009495.
  2-Nitropropane => Nitrite. Ethylnitronate + Oxygen + Reduced FMN <=> Acetaldehyde + Nitrite + FMN + H2O (R00025, EC 1.13.12.16). Catalysed by nitronate monooxygenase: TQ38_007920, TQ38_014125.
  Nitrile => Ammonia. Nitrile + 2 H2O <=> Carboxylate + Ammonia (R00540, EC 3.5.5.1). Catalysed by nitrilase: TQ38_018865.

Other genes on the map:
  TQ38_022815: NarK/NasA family nitrate transporter [K02575]

Name of this pathway: Nitrogen metabolism - Novosphingobium sp. P6W
KEGG pathway nov00910
Class: Metabolism > Energy metabolism
